One subsystem of Enterobacter-Hormaechei (paromita98/RECONSTRUCTION-OF-GENOME-SCALE-METABOLIC-MODEL), a genome-scale metabolic model of Enterobacter hormaechei: 3 reactions.

reaction | equation | compartment | EC | gene rule | PMID
D-Glucosyl-N-acylsphingosine glucohydrolase | H2O + Glucocerebroside -> D-Glucose + Ceramide | cytosol | 3.2.1.62 | - | -
Glycosyl-N-acylsphingosine glycohydrolase | Ceramide + Sugar -> H2O + Glycosyl-N-acylsphingosine | cytosol | 3.2.1.62 | - | -
D-Galactosyl-N-acylsphingosine galactohydrolase | H2O + Cerebroside -> Galactose + Ceramide | cytosol | 3.2.1.62 | - | -

Subsystem: formononetin conjugates interconversion